Cardiolipin Biosynthesis CL(18:1(9Z)/18:1(9Z)/18:1(11Z)/18:2(9Z,12Z)) (SMP0081528, PW082544)

Organism: Arabidopsis thaliana
Category: Metabolic

Description:
Cardiolipin (CL) is an important component of the inner mitochondrial membrane, and it is essential for the optimal function of numerous enzymes that are involved in mitochondrial energy metabolism (Wikipedia). Cardiolipin biosynthesis occurs mainly in the mitochondria. All membrane-localized enzymes are coloured dark green in the image. First, dihydroxyacetone phosphate (or glycerone phosphate) from glycolysis is used by the chloroplastic enzyme glycerol-3-phosphate dehydrogenase [NAD(+)] to synthesize sn-glycerol 3-phosphate. Second, the mitochondrial enzyme glycerol-3-phosphate acyltransferase esterifies an acyl-group to the sn-1 position of sn-glycerol 3-phosphate to form 1-acyl-sn-glycerol 3-phosphate (lysophosphatidic acid or LPA). Third, the enzyme 1-acyl-sn-glycerol-3-phosphate acyltransferase converts LPA into phosphatidic acid (PA or 1,2-diacyl-sn-glycerol 3-phosphate) by esterifying an acyl-group to the sn-2 position of the glycerol backbone. PA is then transferred to the inner mitochondrial membrane to continue cardiolipin synthesis. Fourth, magnesium-dependent phosphatidate cytidylyltransferase catalyzes the conversion of PA into CDP-diacylglycerol. Fifth, CDP-diacylglycerol--glycerol-3-phosphate 3-phosphatidyltransferase synthesizes phosphatidylglycerophosphate (PGP). Sixth, phosphatidylglycerophosphatase and protein-tyrosine phosphatase dephosphorylates PGP to form phosphatidylglycerol (PG). Last, cardiolipin synthase catalyzes the synthesis of cardiolipin by transferring a phosphatidyl group from a second CDP-diacylglycerol to PG. It requires a divalent metal cation cofactor.

Steps:
1. NADH + Dihydroxyacetone phosphate + Hydrogen Ion => NAD + Glycerol 3-phosphate; enzyme: Glycerol-3-phosphate dehydrogenase [NAD(+)], chloroplastic (DHAPRD)
2. Oleoyl-CoA + Glycerol 3-phosphate => Coenzyme A + LPA(18:1(9Z)/0:0); enzyme: glycerol-3-phosphate acyltransferase 1 (GPAT1)
3. LPA(18:1(9Z)/0:0) + Oleoyl-CoA => Coenzyme A + PA(18:1(9Z)/18:1(9Z)); enzyme: 1-acyl-sn-glycerol-3-phosphate acyltransferase 3 (LPAT3)
4. Transport: PA(18:1(9Z)/18:1(9Z)) [Mitochondrial Outer Membrane] => PA(18:1(9Z)/18:1(9Z)) [Mitochondrial Inner Membrane]
5. Cytidine triphosphate + PA(18:1(9Z)/18:1(9Z)) => CDP-DG(18:1(9Z)/18:1(9Z)) + Pyrophosphate; enzyme: Phosphatidate cytidylyltransferase 1 (CDS1); EC 2.7.7.41
6. CDP-DG(18:1(9Z)/18:1(9Z)) + Glycerol 3-phosphate => Cytidine monophosphate + PGP(18:1(9Z)/18:1(9Z)); enzyme: CDP-diacylglycerol--glycerol-3-phosphate 3-phosphatidyltransferase 1, chloroplastic (PGP1); EC 2.7.8.5
7. Water + PGP(18:1(9Z)/18:1(9Z)) => PG(18:1(9Z)/18:1(9Z)) + Phosphate; enzyme: Putative dual specificity protein phosphatase DSP8 (AT2G35680)
8. PG(18:1(9Z)/18:1(9Z)) + CDP-DG(18:1(11Z)/18:2(9Z,12Z)) => Cytidine monophosphate + CL(18:1(9Z)/18:1(9Z)/18:1(11Z)/18:2(9Z,12Z)); enzyme: Cardiolipin synthase (CMP-forming), mitochondrial (CLS)

Linked pathways:
Glycolysis via Dihydroxyacetone phosphate

Proteins:
Cardiolipin synthase (CMP-forming), mitochondrial (CLS, Q93YW7); Phosphatidate cytidylyltransferase 1 (CDS1, O04928); 1-acyl-sn-glycerol-3-phosphate acyltransferase 3 (LPAT3, Q9SYC8); Putative dual specificity protein phosphatase DSP8 (AT2G35680, Q9ZQP1); glycerol-3-phosphate acyltransferase 1 (GPAT1, Q9SHJ5); CDP-diacylglycerol--glycerol-3-phosphate 3-phosphatidyltransferase 1, chloroplastic (PGP1, O80952); Glycerol-3-phosphate dehydrogenase [NAD(+)] 1, chloroplastic (DHAPRD, Q9SCX9)

Metabolites:
CDP-DG(18:1(11Z)/18:2(9Z,12Z)); CDP-DG(18:1(9Z)/18:1(9Z)); CL(18:1(9Z)/18:1(9Z)/18:1(11Z)/18:2(9Z,12Z)); Coenzyme A; Cytidine monophosphate; Cytidine triphosphate; Dihydroxyacetone phosphate; Glycerol 3-phosphate; Hydrogen Ion; LPA(18:1(9Z)/0:0); NAD; NADH; Oleoyl-CoA; PA(18:1(9Z)/18:1(9Z)); PG(18:1(9Z)/18:1(9Z)); PGP(18:1(9Z)/18:1(9Z)); Phosphate; Pyrophosphate; Water

References:
PMID 22409430, PMID 22303259